Pathway: Teichoic acid biosynthesis - Pseudonocardia sp. HH130629-09
KEGG pathway pseh00552
Organism: Pseudonocardia sp. HH130629-09 (Prokaryotes > Bacteria > Actinomycetota > Pseudonocardia)
The steps and any description are KEGG's general ones. This genome's genes are matched to them by orthology.
Class: Metabolism > Glycan biosynthesis and metabolism

## Reactions
di-trans,poly-cis-Undecaprenyl diphosphate => di-trans,poly-cis-Undecaprenyl phosphate. di-trans,poly-cis-Undecaprenyl diphosphate + H2O <=> di-trans,poly-cis-Undecaprenyl phosphate + Orthophosphate (R05627, EC 3.6.1.27). Catalysed by undecaprenyl-diphosphatase: XF36_04115.
